Transport, periplasmatic in Salmonella enterica subsp enterica serovar Agona str 65 H 72 (part 2 of 2)
Subsystem of AGORA2 Salmonella enterica subsp enterica serovar Agona str 65 H 72, a genome-scale metabolic model of Salmonella enterica subsp enterica serovar Agona str 65 H 72, version 2.01. It holds 437 reactions.

- Gly-Cys [extracellular space] <-> Gly-Cys [periplasm]. Gly-Cys diffusion extracellular to periplasm, no gene assigned.
- ATP [cytosol] + Gly-Cys [periplasm] + Water [cytosol] -> ADP [cytosol] + Gly-Cys [cytosol] + proton [cytosol] + hydrogenphosphate [cytosol]. Gly-Cys ABC transporter, periplasmatic, no gene assigned.
- Glycerol [extracellular space] <-> Glycerol [periplasm]. Glycerol diffusion extracellular to periplasm, no gene assigned.
- Glycerol [cytosol] <-> Glycerol [periplasm]. Glycerol Transport via Channel, periplasmatic, no gene assigned.
- Glycyl-L-glutamine [extracellular space] <-> Glycyl-L-glutamine [periplasm]. Glycyl-L-glutamine diffusion extracellular to periplasm, no gene assigned.
- ATP [cytosol] + Glycyl-L-glutamine [periplasm] + Water [cytosol] -> ADP [cytosol] + Glycyl-L-glutamine [cytosol] + proton [cytosol] + hydrogenphosphate [cytosol]. Glycyl-L-glutamine transport via ABC system, periplasmatic, no gene assigned.
- Glycyl-L-glutamate [extracellular space] <-> Glycyl-L-glutamate [periplasm]. Glycyl-L-glutamate diffusion extracellular to periplasm, no gene assigned.
- ATP [cytosol] + Glycyl-L-glutamate [periplasm] + Water [cytosol] -> ADP [cytosol] + Glycyl-L-glutamate [cytosol] + proton [cytosol] + hydrogenphosphate [cytosol]. Glycyl-L-glutamate transport via ABC system, periplasmatic, no gene assigned.
- Glycylleucine [extracellular space] <-> Glycylleucine [periplasm]. Glycylleucine diffusion extracellular to periplasm, no gene assigned.
- Glycylleucine [periplasm] + proton [periplasm] -> Glycylleucine [cytosol] + proton [cytosol]. Transport of Glycylleucine by the Apical Pept1 Amino Acid Transporters, periplasmatic, no gene assigned.
- Glycyl-L-methionine [extracellular space] <-> Glycyl-L-methionine [periplasm]. Glycyl-L-methionine diffusion extracellular to periplasm, no gene assigned.
- ATP [cytosol] + Glycyl-L-methionine [periplasm] + Water [cytosol] -> ADP [cytosol] + Glycyl-L-methionine [cytosol] + proton [cytosol] + hydrogenphosphate [cytosol]. Glycyl-L-methionine transport via ABC system, periplasmatic, no gene assigned.
- Glycylphenylalanine [extracellular space] <-> Glycylphenylalanine [periplasm]. Glycylphenylalanine diffusion extracellular to periplasm, no gene assigned.
- ATP [cytosol] + Glycylphenylalanine [periplasm] + Water [cytosol] -> ADP [cytosol] + Glycylphenylalanine [cytosol] + proton [cytosol] + hydrogenphosphate [cytosol]. Glycyl-L-phenylalanine transport via ABC system, periplasmatic, no gene assigned.
- Glycylproline [extracellular space] <-> Glycylproline [periplasm]. Glycylproline diffusion extracellular to periplasm, no gene assigned.
- ATP [cytosol] + Glycylproline [periplasm] + Water [cytosol] -> ADP [cytosol] + Glycylproline [cytosol] + proton [cytosol] + hydrogenphosphate [cytosol]. Glycyl-L-proline transport via ABC system, periplasmatic, no gene assigned.
- Glycyl-L-tyrosine [extracellular space] <-> Glycyl-L-tyrosine [periplasm]. Glycyl-L-tyrosine diffusion extracellular to periplasm, no gene assigned.
- ATP [cytosol] + Glycyl-L-tyrosine [periplasm] + Water [cytosol] -> ADP [cytosol] + Glycyl-L-tyrosine [cytosol] + proton [cytosol] + hydrogenphosphate [cytosol]. Glycyl-L-tyrosine transport via ABC system, periplasmatic, no gene assigned.
- Glycine [extracellular space] <-> Glycine [periplasm]. Glycine diffusion extracellular to periplasm, no gene assigned.
- Glycine [periplasm] + proton [periplasm] <-> Glycine [cytosol] + proton [cytosol]. Glycine Reversible Transport via Proton Symport, periplasmatic, no gene assigned.
- Guanosine [extracellular space] <-> Guanosine [periplasm]. Guanosine diffusion extracellular to periplasm, no gene assigned.
- Guanosine [periplasm] + proton [periplasm] <-> Guanosine [cytosol] + proton [cytosol]. Guanosine Transport in via Proton Symport Reversible, periplasmatic, no gene assigned.
- Water [extracellular space] <-> Water [periplasm]. Water diffusion extracellular to periplasm, no gene assigned.
- Water [periplasm] <-> Water [cytosol]. H2O Transport via Diffusion, periplasmatic, no gene assigned.
- Hydrogen sulfide [extracellular space] <-> Hydrogen sulfide [periplasm]. Hydrogen sulfide diffusion extracellular to periplasm, no gene assigned.
- Hydrogen sulfide [periplasm] <-> Hydrogen sulfide [cytosol]. h2s transport (diffusion), periplasmatic, no gene assigned.
- Hexadecanoate (n-C16:0) [extracellular space] <-> Hexadecanoate (n-C16:0) [periplasm]. Hexadecanoate (n-C16:0) diffusion extracellular to periplasm, no gene assigned.
- proton [periplasm] + Hexadecanoate (n-C16:0) [periplasm] -> proton [cytosol] + Hexadecanoate (n-C16:0) [cytosol]. Hexadecanoate transport via proton symport, periplasmatic, no gene assigned.
- ATP [cytosol] + Water [cytosol] + Hg2+ [cytosol] -> ADP [cytosol] + proton [cytosol] + Hg2+ [periplasm] + hydrogenphosphate [cytosol]. Mercury (Hg+2) ABC transporter, periplasmatic, no gene assigned.
- Hg2+ [extracellular space] <-> Hg2+ [periplasm]. Hg2+ diffusion extracellular to periplasm, no gene assigned.
- L-histidine [extracellular space] <-> L-histidine [periplasm]. L-histidine diffusion extracellular to periplasm, no gene assigned.
- L-histidine [cytosol] <-> L-histidine [periplasm]. Transport of L-Histidine by Y+ Transporter, periplasmatic, no gene assigned.
- ATP [cytosol] + Water [cytosol] + L-histidine [periplasm] -> ADP [cytosol] + proton [cytosol] + L-histidine [cytosol] + hydrogenphosphate [cytosol]. L-histidine transport via ABC system, periplasmatic (EC 3.6.3.21), no gene assigned.
- proton [periplasm] + L-histidine [periplasm] -> proton [cytosol] + L-histidine [cytosol]. L histidine transport in via proton symport, periplasmatic, no gene assigned.
- Hypoxanthine [extracellular space] <-> Hypoxanthine [periplasm]. Hypoxanthine diffusion extracellular to periplasm, no gene assigned.
- Hypoxanthine [periplasm] -> Hypoxanthine [cytosol]. Hypoxanthine transport irreversible, periplasmatic, no gene assigned.
- proton [extracellular space] <-> proton [periplasm]. proton diffusion extracellular to periplasm, no gene assigned.
- L-Idonate [extracellular space] <-> L-Idonate [periplasm]. L-Idonate diffusion extracellular to periplasm, no gene assigned.
- proton [periplasm] + L-Idonate [periplasm] <-> proton [cytosol] + L-Idonate [cytosol]. L-idonate transport via proton symport, reversible, periplasmatic (EC 3.6.3), no gene assigned.
- L-isoleucine [extracellular space] <-> L-isoleucine [periplasm]. L-isoleucine diffusion extracellular to periplasm, no gene assigned.
- ATP [cytosol] + Water [cytosol] + L-isoleucine [periplasm] -> ADP [cytosol] + proton [cytosol] + L-isoleucine [cytosol] + hydrogenphosphate [cytosol]. L-isoleucine transport via ABC system, periplasmatic, no gene assigned.
- proton [periplasm] + L-isoleucine [periplasm] <-> proton [cytosol] + L-isoleucine [cytosol]. L-isoleucine reversible transport via proton symport, periplasmatic, no gene assigned.
- myo-inositol [extracellular space] <-> myo-inositol [periplasm]. myo-inositol diffusion extracellular to periplasm, no gene assigned.
- proton [periplasm] + myo-inositol [periplasm] <-> proton [cytosol] + myo-inositol [cytosol]. Transport of Inositol via Proton Symport, periplasmatic, no gene assigned.
- Inosine [extracellular space] <-> Inosine [periplasm]. Inosine diffusion extracellular to periplasm, no gene assigned.
- proton [periplasm] + Inosine [periplasm] <-> proton [cytosol] + Inosine [cytosol]. Inosine Transport in via Proton Symport, Reversible, periplasmatic, no gene assigned.
- Isoniazid [extracellular space] <-> Isoniazid [periplasm]. Isoniazid diffusion extracellular to periplasm, no gene assigned.
- Isoniazid [periplasm] <-> Isoniazid [cytosol]. Isoniazid permease, periplasmatic, no gene assigned.
- potassium [extracellular space] <-> potassium [periplasm]. potassium diffusion extracellular to periplasm, no gene assigned.
- potassium [periplasm] <-> potassium [cytosol]. potassium transport via uniport reversible (facilitated diffusion), periplasmatic, no gene assigned.
- proton [periplasm] + potassium [cytosol] -> proton [cytosol] + potassium [periplasm]. potassium proton antiporter irreversible, periplasmatic, no gene assigned.
- D-lactate [extracellular space] <-> D-lactate [periplasm]. D-lactate diffusion extracellular to periplasm, no gene assigned.
- proton [periplasm] + D-lactate [periplasm] <-> proton [cytosol] + D-lactate [cytosol]. D-Lactate Transport via Proton Symport, periplasmatic, no gene assigned.
- L-lactate [extracellular space] <-> L-lactate [periplasm]. L-lactate diffusion extracellular to periplasm, no gene assigned.
- proton [periplasm] + L-lactate [periplasm] <-> proton [cytosol] + L-lactate [cytosol]. L-Lactate Reversible Transport via Proton Symport, periplasmatic, no gene assigned.
- L-leucine [extracellular space] <-> L-leucine [periplasm]. L-leucine diffusion extracellular to periplasm, no gene assigned.
- ATP [cytosol] + Water [cytosol] + L-leucine [periplasm] -> ADP [cytosol] + proton [cytosol] + L-leucine [cytosol] + hydrogenphosphate [cytosol]. L-leucine transport via ABC system, periplasmatic, no gene assigned.
- proton [periplasm] + L-leucine [periplasm] <-> proton [cytosol] + L-leucine [cytosol]. L-leucine reversible transport via proton symport, periplasmatic, no gene assigned.
- Glycodeoxycholic Acid [extracellular space] <-> Glycodeoxycholic Acid [periplasm]. Glycodeoxycholic Acid diffusion extracellular to periplasm, no gene assigned.
- Maltohexaose [extracellular space] <-> Maltohexaose [periplasm]. Maltohexaose diffusion extracellular to periplasm, no gene assigned.
- ATP [cytosol] + Water [cytosol] + Maltohexaose [periplasm] -> ADP [cytosol] + proton [cytosol] + Maltohexaose [cytosol] + hydrogenphosphate [cytosol]. maltohexaose transport via ABC system, periplasmatic, no gene assigned.
- maltotriose [extracellular space] <-> maltotriose [periplasm]. maltotriose diffusion extracellular to periplasm, no gene assigned.
- ATP [cytosol] + Water [cytosol] + maltotriose [periplasm] -> ADP [cytosol] + proton [cytosol] + maltotriose [cytosol] + hydrogenphosphate [cytosol]. Maltotriose transport via ABC system, periplasmatic (EC 3.6.3), no gene assigned.
- Maltose [extracellular space] <-> Maltose [periplasm]. Maltose diffusion extracellular to periplasm, no gene assigned.
- ATP [cytosol] + Water [cytosol] + Maltose [periplasm] -> ADP [cytosol] + proton [cytosol] + Maltose [cytosol] + hydrogenphosphate [cytosol]. maltose transport via ABC system, periplasmatic (EC 3.6.3.19), no gene assigned.
- Maltose [periplasm] + Phosphoenolpyruvate [cytosol] -> Maltose 6-phosphate [cytosol] + Pyruvate [cytosol]. maltose transport via PEP:Pyr PTS, periplasmatic, no gene assigned.
- L-malate [extracellular space] <-> L-malate [periplasm]. (S)-malate(2-) diffusion extracellular to periplasm, no gene assigned.
- L-malate [periplasm] + Sodium [periplasm] <-> L-malate [cytosol] + Sodium [cytosol]. na1[c]/malate symporter, periplasmatic, no gene assigned.
- proton [periplasm] + L-malate [periplasm] <-> proton [cytosol] + L-malate [cytosol]. L-malate reversible transport via proton symport, periplasmatic, no gene assigned.
- 2 proton [periplasm] + L-malate [periplasm] -> 2 proton [cytosol] + L-malate [cytosol]. Malate transport via proton symport (2 H), periplasmatic, no gene assigned.
- D-Mannose 6-phosphate [extracellular space] <-> D-Mannose 6-phosphate [periplasm]. D-Mannose 6-phosphate diffusion extracellular to periplasm, no gene assigned.
- D-Mannose 6-phosphate [periplasm] + 2 hydrogenphosphate [cytosol] -> D-Mannose 6-phosphate [cytosol] + 2 hydrogenphosphate [periplasm]. Mannose-6-phosphate transport via phosphate antiport, periplasmatic, no gene assigned.
- mannotriose (beta-1,4) [extracellular space] <-> mannotriose (beta-1,4) [periplasm]. mannotriose (beta-1,4) diffusion extracellular to periplasm, no gene assigned.
- ATP [cytosol] + Water [cytosol] + mannotriose (beta-1,4) [periplasm] -> ADP [cytosol] + proton [cytosol] + mannotriose (beta-1,4) [cytosol] + hydrogenphosphate [cytosol]. mannotriose transport via ABC transporter, periplasmatic, no gene assigned.
- D-Mannose [extracellular space] <-> D-Mannose [periplasm]. D-Mannose diffusion extracellular to periplasm, no gene assigned.
- ATP [cytosol] + Water [cytosol] + D-Mannose [periplasm] -> ADP [cytosol] + proton [cytosol] + D-Mannose [cytosol] + hydrogenphosphate [cytosol]. mannose transport via ABC transporter, periplasmatic, no gene assigned.
- D-Mannose [periplasm] + Phosphoenolpyruvate [cytosol] -> D-Mannose 6-phosphate [cytosol] + Pyruvate [cytosol]. D-mannose transport via PEP:Pyr PTS, periplasmatic, no gene assigned.
- Melibiose [extracellular space] <-> Melibiose [periplasm]. Melibiose diffusion extracellular to periplasm, no gene assigned.
- ATP [cytosol] + Water [cytosol] + Melibiose [periplasm] -> ADP [cytosol] + proton [cytosol] + Melibiose [cytosol] + hydrogenphosphate [cytosol]. melibiose transport via ABC system (import), periplasmatic, no gene assigned.
- proton [periplasm] + Melibiose [periplasm] <-> proton [cytosol] + Melibiose [cytosol]. Melibiose transport in via symport, reversible, periplasmatic, no gene assigned.
- methanol [extracellular space] <-> methanol [periplasm]. methanol diffusion extracellular to periplasm, no gene assigned.
- methanol [periplasm] <-> methanol [cytosol]. Methanol Diffusion, periplasmatic, no gene assigned.
- L-methionyl-L-alanine [extracellular space] <-> L-methionyl-L-alanine [periplasm]. L-methionyl-L-alanine diffusion extracellular to periplasm, no gene assigned.
- ATP [cytosol] + Water [cytosol] + L-methionyl-L-alanine [periplasm] -> ADP [cytosol] + proton [cytosol] + L-methionyl-L-alanine [cytosol] + hydrogenphosphate [cytosol]. L-methionyl-L-alanine transport via ABC system, periplasmatic, no gene assigned.
- L-methionine-R-sulfoxide [extracellular space] <-> L-methionine-R-sulfoxide [periplasm]. L-methionine-R-sulfoxide diffusion extracellular to periplasm, no gene assigned.
- ATP [cytosol] + Water [cytosol] + L-methionine-R-sulfoxide [periplasm] -> ADP [cytosol] + proton [cytosol] + L-methionine-R-sulfoxide [cytosol] + hydrogenphosphate [cytosol]. L-methionine R-oxide transport via ABC system, periplasmatic, no gene assigned.
- L-Methionine Sulfoxide [extracellular space] <-> L-Methionine Sulfoxide [periplasm]. L-Methionine Sulfoxide diffusion extracellular to periplasm, no gene assigned.
- ATP [cytosol] + Water [cytosol] + L-Methionine Sulfoxide [periplasm] -> ADP [cytosol] + proton [cytosol] + L-Methionine Sulfoxide [cytosol] + hydrogenphosphate [cytosol]. L-methionine S-oxide transport via ABC system, periplasmatic, no gene assigned.
- D-Methionine [extracellular space] <-> D-Methionine [periplasm]. D-Methionine diffusion extracellular to periplasm, no gene assigned.
- ATP [cytosol] + Water [cytosol] + D-Methionine [periplasm] -> ADP [cytosol] + proton [cytosol] + D-Methionine [cytosol] + hydrogenphosphate [cytosol]. D-methionine transport via ABC system, periplasmatic, no gene assigned.
- L-methionine [extracellular space] <-> L-methionine [periplasm]. L-methionine diffusion extracellular to periplasm, no gene assigned.
- ATP [cytosol] + Water [cytosol] + L-methionine [periplasm] -> ADP [cytosol] + proton [cytosol] + L-methionine [cytosol] + hydrogenphosphate [cytosol]. L-methionine transport via ABC system, periplasmatic, no gene assigned.
- magnesium [extracellular space] <-> magnesium [periplasm]. magnesium diffusion extracellular to periplasm, no gene assigned.
- ATP [cytosol] + Water [cytosol] + magnesium [periplasm] -> ADP [cytosol] + proton [cytosol] + magnesium [cytosol] + hydrogenphosphate [cytosol]. magnesium transport via ABC system, periplasmatic, no gene assigned.
- magnesium [cytosol] <-> magnesium [periplasm]. magnesium transport in/out via permease (no H+), periplasmatic, no gene assigned.
- Menaquinone 8 [cytosol] <-> Menaquinone 8 [periplasm]. Menaquinone Secretion/ Uptake (Menaquinone 8), periplasmatic, no gene assigned.
- Menaquinone 8 [extracellular space] <-> Menaquinone 8 [periplasm]. Menaquinone 8 diffusion extracellular to periplasm, no gene assigned.
- Mn2+ [extracellular space] <-> Mn2+ [periplasm]. Mn2+ diffusion extracellular to periplasm, no gene assigned.
- ATP [cytosol] + Water [cytosol] + Mn2+ [periplasm] -> ADP [cytosol] + proton [cytosol] + Mn2+ [cytosol] + hydrogenphosphate [cytosol]. manganese transport via ABC system, periplasmatic, no gene assigned.
- proton [periplasm] + Mn2+ [periplasm] -> proton [cytosol] + Mn2+ [cytosol]. manganese transport in via proton symport, periplasmatic, no gene assigned.
- D-Mannitol [extracellular space] <-> D-Mannitol [periplasm]. D-Mannitol diffusion extracellular to periplasm, no gene assigned.
- D-Mannitol [periplasm] + Phosphoenolpyruvate [cytosol] -> D-Mannitol 1-phosphate [cytosol] + Pyruvate [cytosol]. mannitol transport via PEP:Pyr PTS, periplasmatic, no gene assigned.
- Sodium [extracellular space] <-> Sodium [periplasm]. Sodium diffusion extracellular to periplasm, no gene assigned.
- proton [periplasm] + Sodium [cytosol] -> proton [cytosol] + Sodium [periplasm]. sodium transport out via proton antiport, periplasmatic, no gene assigned.
- Nitrosochloramphenicol [extracellular space] <-> Nitrosochloramphenicol [periplasm]. Nitrosochloramphenicol diffusion extracellular to periplasm, no gene assigned.
- Ammonium [periplasm] <-> Ammonium [cytosol]. Transport of Ammonium ion, periplasmatic, no gene assigned.
- Ammonium [extracellular space] <-> Ammonium [periplasm]. Ammonium diffusion extracellular to periplasm, no gene assigned.
- nickel [extracellular space] <-> nickel [periplasm]. nickel diffusion extracellular to periplasm, no gene assigned.
- ATP [cytosol] + Water [cytosol] + nickel [periplasm] -> ADP [cytosol] + proton [cytosol] + nickel [cytosol] + hydrogenphosphate [cytosol]. nickel transport via ABC system, periplasmatic, no gene assigned.
- NMN [extracellular space] <-> NMN [periplasm]. NMN diffusion extracellular to periplasm, no gene assigned.
- NMN [periplasm] -> NMN [cytosol]. NMN permease, periplasmatic, no gene assigned.
- Nitrite [extracellular space] <-> Nitrite [periplasm]. Nitrite diffusion extracellular to periplasm, no gene assigned.
- proton [periplasm] + Nitrite [periplasm] -> proton [cytosol] + Nitrite [cytosol]. nitrite transport in via proton symport, irreversible, periplasmatic, no gene assigned.
- Nitrite [cytosol] + Nitrate [periplasm] -> Nitrite [periplasm] + Nitrate [cytosol]. nitrate transport in via nitrite antiport, periplasmatic, no gene assigned.
- Nitrate [extracellular space] <-> Nitrate [periplasm]. Nitrate diffusion extracellular to periplasm, no gene assigned.
- proton [periplasm] + Nitrate [periplasm] -> proton [cytosol] + Nitrate [cytosol]. nitrate transport in via proton symport, periplasmatic, no gene assigned.
- Nitrazepam, Benzalin, Neozepam [extracellular space] <-> Nitrazepam, Benzalin, Neozepam [periplasm]. Nitrazepam, Benzalin, Neozepam diffusion extracellular to periplasm, no gene assigned.
- O2 [periplasm] -> O2 [cytosol]. O2 transport in via diffusion, periplasmatic, no gene assigned.
- O2 [extracellular space] <-> O2 [periplasm]. O2 diffusion extracellular to periplasm, no gene assigned.
- Oxaloacetate [extracellular space] <-> Oxaloacetate [periplasm]. Oxaloacetate diffusion extracellular to periplasm (EC 5.3.2.2), no gene assigned.
- proton [periplasm] + Oxaloacetate [periplasm] <-> proton [cytosol] + Oxaloacetate [cytosol]. Oxaloacetate transport in via proton symport reversible, periplasmatic, no gene assigned.
- octadecanoate (n-C18:0) [extracellular space] <-> octadecanoate (n-C18:0) [periplasm]. octadecanoate (n-C18:0) diffusion extracellular to periplasm, no gene assigned.
- proton [periplasm] + octadecanoate (n-C18:0) [periplasm] -> proton [cytosol] + octadecanoate (n-C18:0) [cytosol]. Octadecanoate transport via proton symport, periplasmatic, no gene assigned.
- oxalate(2-) [cytosol] -> oxalate(2-) [periplasm]. Oxalate secretion by diffusion, periplasmatic, no gene assigned.
- oxalate(2-) [extracellular space] <-> oxalate(2-) [periplasm]. oxalate(2-) diffusion extracellular to periplasm, no gene assigned.
- Lead [extracellular space] <-> Lead [periplasm]. Lead diffusion extracellular to periplasm, no gene assigned.
- ATP [cytosol] + Water [cytosol] + Lead [cytosol] -> ADP [cytosol] + proton [cytosol] + Lead [periplasm] + hydrogenphosphate [cytosol]. Lead (Pb+2) ABC transporter, periplasmatic, no gene assigned.
- p-Cresol [extracellular space] <-> p-Cresol [periplasm]. p-Cresol diffusion extracellular to periplasm, no gene assigned.
- proton [periplasm] + p-Cresol [periplasm] <-> proton [cytosol] + p-Cresol [cytosol]. p-cresol transport via proton symport, periplasmatic, no gene assigned.
- Protoheme [extracellular space] <-> Protoheme [periplasm]. Protoheme diffusion extracellular to periplasm, no gene assigned.
- ATP [cytosol] + Water [cytosol] + Protoheme [periplasm] -> ADP [cytosol] + proton [cytosol] + Protoheme [cytosol] + hydrogenphosphate [cytosol]. Heme transport via ABC system, periplasmatic, no gene assigned.
- L-phenylalanine [extracellular space] <-> L-phenylalanine [periplasm]. L-phenylalanine diffusion extracellular to periplasm, no gene assigned.
- proton [periplasm] + L-phenylalanine [periplasm] -> proton [cytosol] + L-phenylalanine [cytosol]. L-phenylalanine transport via proton symport, periplasmatic, no gene assigned.
- L-phenylalanine [periplasm] <-> L-phenylalanine [cytosol]. Transport of L-Phenylalanine  via Diffusion, periplasmatic, no gene assigned.
- Pimelate [extracellular space] <-> Pimelate [periplasm]. Pimelate diffusion extracellular to periplasm, no gene assigned.
- Pimelate [periplasm] <-> Pimelate [cytosol]. pimelate transport via diffusion, reversible, periplasmatic, no gene assigned.
- ATP [cytosol] + Water [cytosol] + hydrogenphosphate [periplasm] -> ADP [cytosol] + proton [cytosol] + 2 hydrogenphosphate [cytosol]. phosphate transport via ABC system, periplasmatic, no gene assigned.
- proton [periplasm] + hydrogenphosphate [periplasm] -> proton [cytosol] + hydrogenphosphate [cytosol]. PIt6b irreversible, periplasmatic, no gene assigned.
- 3 Sodium [periplasm] + hydrogenphosphate [periplasm] -> 3 Sodium [cytosol] + hydrogenphosphate [cytosol]. PIt7ir, periplasmatic, no gene assigned.
- hydrogenphosphate [extracellular space] <-> hydrogenphosphate [periplasm]. hydrogenphosphate diffusion extracellular to periplasm, no gene assigned.
- (R)-Pantothenate [extracellular space] <-> (R)-Pantothenate [periplasm]. (R)-Pantothenate diffusion extracellular to periplasm, no gene assigned.
- Sodium [periplasm] + (R)-Pantothenate [periplasm] -> Sodium [cytosol] + (R)-Pantothenate [cytosol]. Pantothenate sodium symporter, periplasmatic, no gene assigned.
- proton [cytosol] + Propionate [cytosol] <-> proton [periplasm] + Propionate [periplasm]. Propionate transport via proton symport reversible, periplasmatic, no gene assigned.
- Propionate [extracellular space] <-> Propionate [periplasm]. propionate diffusion extracellular to periplasm, no gene assigned.
- Diphosphate [cytosol] -> Diphosphate [periplasm]. Diphosphate exporter, periplasmatic, no gene assigned.
- Diphosphate [extracellular space] <-> Diphosphate [periplasm]. Diphosphate diffusion extracellular to periplasm, no gene assigned.
- Phenylpropanoate [extracellular space] <-> Phenylpropanoate [periplasm]. Phenylpropanoate diffusion extracellular to periplasm, no gene assigned.
- proton [periplasm] + Phenylpropanoate [periplasm] <-> proton [cytosol] + Phenylpropanoate [cytosol]. 3-phenylpropionate transport via proton symport, reversible, periplasmatic, no gene assigned.
- L-proline [extracellular space] <-> L-proline [periplasm]. L-proline diffusion extracellular to periplasm, no gene assigned.
- L-proline [periplasm] <-> L-proline [cytosol]. Transport of Proline via Pat4, periplasmatic, no gene assigned.
- ATP [cytosol] + Water [cytosol] + L-proline [periplasm] -> ADP [cytosol] + proton [cytosol] + hydrogenphosphate [cytosol] + L-proline [cytosol]. L-proline transport via ABC system, periplasmatic, no gene assigned.
- proton [periplasm] + L-proline [periplasm] -> proton [cytosol] + L-proline [cytosol]. L proline transport in via proton symport, periplasmatic, no gene assigned.
- Sodium [periplasm] + L-proline [periplasm] -> Sodium [cytosol] + L-proline [cytosol]. Na+/Proline-L Symporter, periplasmatic, no gene assigned.
- Putrescine [extracellular space] <-> Putrescine [periplasm]. Putrescine diffusion extracellular to periplasm, no gene assigned.
- ATP [cytosol] + Water [cytosol] + Putrescine [periplasm] -> ADP [cytosol] + proton [cytosol] + hydrogenphosphate [cytosol] + Putrescine [cytosol]. Putrescine-ABC transport, periplasmatic (EC 3.6.3.31), no gene assigned.
- proton [periplasm] + Putrescine [periplasm] -> proton [cytosol] + Putrescine [cytosol]. putrescine transport in via proton symport, periplasmatic, no gene assigned.
- Pyruvate [extracellular space] <-> Pyruvate [periplasm]. pyruvate diffusion extracellular to periplasm, no gene assigned.
- D-ribose [extracellular space] <-> D-ribose [periplasm]. D-ribose diffusion extracellular to periplasm, no gene assigned.
- ATP [cytosol] + Water [cytosol] + D-ribose [periplasm] -> ADP [cytosol] + proton [cytosol] + hydrogenphosphate [cytosol] + D-ribose [cytosol]. D-ribose transport via ABC system, periplasmatic (EC 3.6.3.17), no gene assigned.
- ATP [cytosol] + Water [cytosol] + D-ribose [cytosol] -> ADP [cytosol] + proton [cytosol] + hydrogenphosphate [cytosol] + D-ribose [periplasm]. D-ribose transport out via ABC system, periplasmatic, no gene assigned.
- L-Rhamnose [extracellular space] <-> L-Rhamnose [periplasm]. L-Rhamnose diffusion extracellular to periplasm, no gene assigned.
- proton [periplasm] + L-Rhamnose [periplasm] <-> proton [cytosol] + L-Rhamnose [cytosol]. L-rhamnose transport via proton symport, periplasmatic, no gene assigned.
- Salicin [extracellular space] <-> Salicin [periplasm]. Salicin diffusion extracellular to periplasm, no gene assigned.
- Phosphoenolpyruvate [cytosol] + Salicin [periplasm] -> Pyruvate [cytosol] + Salicin 6-phosphate [cytosol]. salicin transport via PEP:Pyr PTS, periplasmatic, no gene assigned.
- D-glucitol [extracellular space] <-> D-glucitol [periplasm]. D-glucitol diffusion extracellular to periplasm, no gene assigned.
- Phosphoenolpyruvate [cytosol] + D-glucitol [periplasm] -> Pyruvate [cytosol] + D-Sorbitol 6-phosphate [cytosol]. D sorbitol transport via PEPPyr PTS, periplasmatic, no gene assigned.
- proton [periplasm] + D-glucitol [periplasm] <-> proton [cytosol] + D-glucitol [cytosol]. D sorbitol transport in via proton symport, periplasmatic, no gene assigned.
- selenite [extracellular space] <-> selenite [periplasm]. selenite diffusion extracellular to periplasm, no gene assigned.
- selenate [extracellular space] <-> selenate [periplasm]. selenate diffusion extracellular to periplasm, no gene assigned.
- D-serine [extracellular space] <-> D-serine [periplasm]. D-serine diffusion extracellular to periplasm, no gene assigned.
- proton [periplasm] + D-serine [periplasm] <-> proton [cytosol] + D-serine [cytosol]. d_Serine transport via proton symport, periplasmatic, no gene assigned.
- L-serine [extracellular space] <-> L-serine [periplasm]. L-serine diffusion extracellular to periplasm, no gene assigned.
- proton [periplasm] + L-serine [periplasm] -> proton [cytosol] + L-serine [cytosol]. Major Facilitator (Mfs) Tcdb:2.A.18.8.1, periplasmatic, no gene assigned.
- L-serine [periplasm] <-> L-serine [cytosol]. Major Facilitator (Mfs) Tcdb:2.A.1.44.1, periplasmatic, no gene assigned.
- Siroheme [extracellular space] <-> Siroheme [periplasm]. Siroheme diffusion extracellular to periplasm, no gene assigned.
- ATP [cytosol] + Water [cytosol] + Siroheme [periplasm] -> ADP [cytosol] + proton [cytosol] + hydrogenphosphate [cytosol] + Siroheme [cytosol]. Siroheme transport via ABC system, periplasmatic, no gene assigned.
- sulfate [extracellular space] <-> sulfate [periplasm]. sulfate diffusion extracellular to periplasm, no gene assigned.
- ATP [cytosol] + Water [cytosol] + sulfate [periplasm] -> ADP [cytosol] + proton [cytosol] + hydrogenphosphate [cytosol] + sulfate [cytosol]. sulfate transport via ABC system, periplasmatic (EC 3.6.3.25), no gene assigned.
- Spermidine [extracellular space] <-> Spermidine [periplasm]. Spermidine diffusion extracellular to periplasm, no gene assigned.
- ATP [cytosol] + Water [cytosol] + Spermidine [periplasm] -> ADP [cytosol] + proton [cytosol] + hydrogenphosphate [cytosol] + Spermidine [cytosol]. spermidine transport via ABC system, periplasmatic (EC 3.6.3.31), no gene assigned.
- Stachyose [extracellular space] <-> Stachyose [periplasm]. Stachyose diffusion extracellular to periplasm, no gene assigned.
- ATP [cytosol] + Water [cytosol] + Stachyose [periplasm] -> ADP [cytosol] + proton [cytosol] + hydrogenphosphate [cytosol] + Stachyose [cytosol]. stachyose transport via ABC system (import), periplasmatic, no gene assigned.
- Sucrose [extracellular space] <-> Sucrose [periplasm]. Sucrose diffusion extracellular to periplasm, no gene assigned.
- Phosphoenolpyruvate [cytosol] + Sucrose [periplasm] -> Pyruvate [cytosol] + Sucrose 6-phosphate [cytosol]. sucrose transport via PEP:Pyr PTS, periplasmatic, no gene assigned.
- Taurine [extracellular space] <-> Taurine [periplasm]. Taurine diffusion extracellular to periplasm, no gene assigned.
- taurocholate [extracellular space] <-> taurocholate [periplasm]. Taurocholate diffusion extracellular to periplasm, no gene assigned.
- taurochenodeoxycholate [extracellular space] <-> taurochenodeoxycholate [periplasm]. taurochenodeoxycholate diffusion extracellular to periplasm, no gene assigned.
- Taurodeoxycholic acid [extracellular space] <-> Taurodeoxycholic acid [periplasm]. Taurodeoxycholic acid diffusion extracellular to periplasm, no gene assigned.
- Thiamin [extracellular space] <-> Thiamin [periplasm]. Thiamin diffusion extracellular to periplasm, no gene assigned.
- ATP [cytosol] + Water [cytosol] + Thiamin [periplasm] -> ADP [cytosol] + proton [cytosol] + hydrogenphosphate [cytosol] + Thiamin [cytosol]. thiamine transport via ABC system, periplasmatic, no gene assigned.
- L-threonine [extracellular space] <-> L-threonine [periplasm]. L-threonine diffusion extracellular to periplasm, no gene assigned.
- proton [periplasm] + L-threonine [periplasm] <-> proton [cytosol] + L-threonine [cytosol]. L-threonine reversible transport via proton symport, periplasmatic, no gene assigned.
- Thymidine [extracellular space] <-> Thymidine [periplasm]. Thymidine diffusion extracellular to periplasm, no gene assigned.
- proton [periplasm] + Thymidine [periplasm] <-> proton [cytosol] + Thymidine [cytosol]. Thymidine Transport in via Proton Symport Reversible, periplasmatic, no gene assigned.
- Trimethylamine N-oxide [extracellular space] <-> Trimethylamine N-oxide [periplasm]. Trimethylamine N-oxide diffusion extracellular to periplasm, no gene assigned.
- trimethylamine [extracellular space] <-> trimethylamine [periplasm]. trimethylamine diffusion extracellular to periplasm, no gene assigned.
- Trehalose [extracellular space] <-> Trehalose [periplasm]. Trehalose diffusion extracellular to periplasm, no gene assigned.
- Phosphoenolpyruvate [cytosol] + Trehalose [periplasm] -> Pyruvate [cytosol] + alpha,alpha-Trehalose 6-phosphate [cytosol]. trehalose transport via PEP:Pyr PTS, periplasmatic (EC 2.7.1.69), no gene assigned.
- L-tryptophan [extracellular space] <-> L-tryptophan [periplasm]. L-tryptophan diffusion extracellular to periplasm, no gene assigned.
- proton [periplasm] + L-tryptophan [periplasm] <-> proton [cytosol] + L-tryptophan [cytosol]. L-tryptophan reversible transport via proton symport, periplasmatic, no gene assigned.
- thiosulfate(2-) [extracellular space] <-> thiosulfate(2-) [periplasm]. thiosulfate(2-) diffusion extracellular to periplasm, no gene assigned.
- ATP [cytosol] + Water [cytosol] + thiosulfate(2-) [periplasm] -> ADP [cytosol] + proton [cytosol] + hydrogenphosphate [cytosol] + thiosulfate(2-) [cytosol]. thiosulfate transport via ABC system, periplasmatic (EC 3.6.3.25), no gene assigned.
- tetradecanoate (n-C14:0) [extracellular space] <-> tetradecanoate (n-C14:0) [periplasm]. tetradecanoate (n-C14:0) diffusion extracellular to periplasm, no gene assigned.
- proton [periplasm] + tetradecanoate (n-C14:0) [periplasm] -> proton [cytosol] + tetradecanoate (n-C14:0) [cytosol]. Tetradecanoate transport via proton symport, periplasmatic, no gene assigned.
- L-tyrosine [extracellular space] <-> L-tyrosine [periplasm]. L-tyrosine diffusion extracellular to periplasm, no gene assigned.
- proton [periplasm] + L-tyrosine [periplasm] <-> proton [cytosol] + L-tyrosine [cytosol]. L-tyrosine reversible transport via proton symport, periplasmatic, no gene assigned.
- uracil [extracellular space] <-> uracil [periplasm]. uracil diffusion extracellular to periplasm, no gene assigned.
- proton [periplasm] + uracil [periplasm] -> proton [cytosol] + uracil [cytosol]. uracil transport in via proton symport, periplasmatic, no gene assigned.
- Uridine [extracellular space] <-> Uridine [periplasm]. Uridine diffusion extracellular to periplasm, no gene assigned.
- proton [periplasm] + Uridine [periplasm] <-> proton [cytosol] + Uridine [cytosol]. Uridine Transport in via Proton Symport Reversible, periplasmatic, no gene assigned.
- L-valine [extracellular space] <-> L-valine [periplasm]. L-valine diffusion extracellular to periplasm, no gene assigned.
- ATP [cytosol] + Water [cytosol] + L-valine [periplasm] -> ADP [cytosol] + proton [cytosol] + hydrogenphosphate [cytosol] + L-valine [cytosol]. L-valine transport via ABC system, periplasmatic, no gene assigned.
- proton [periplasm] + L-valine [periplasm] <-> proton [cytosol] + L-valine [cytosol]. L-valine reversible transport via proton symport, periplasmatic, no gene assigned.
- Xanthine [extracellular space] <-> Xanthine [periplasm]. Xanthine diffusion extracellular to periplasm, no gene assigned.
- proton [periplasm] + Xanthine [periplasm] -> proton [cytosol] + Xanthine [cytosol]. xanthine transport in via proton symport, periplasmatic, no gene assigned.
- xanthosine [extracellular space] <-> xanthosine [periplasm]. xanthosine diffusion extracellular to periplasm, no gene assigned.
- proton [periplasm] + xanthosine [periplasm] <-> proton [cytosol] + xanthosine [cytosol]. Xanthosine transport via proton symport (periplasm), periplasmatic, no gene assigned.
- aldehydo-D-xylose [extracellular space] <-> aldehydo-D-xylose [periplasm]. aldehydo-D-xylose diffusion extracellular to periplasm, no gene assigned.
- ATP [cytosol] + Water [cytosol] + aldehydo-D-xylose [periplasm] -> ADP [cytosol] + proton [cytosol] + hydrogenphosphate [cytosol] + aldehydo-D-xylose [cytosol]. D-xylose transport via ABC system, periplasmatic, no gene assigned.
- aldehydo-D-xylose [periplasm] <-> aldehydo-D-xylose [cytosol]. D-Xylose Reversible Transport, periplasmatic, no gene assigned.
- Zinc [extracellular space] <-> Zinc [periplasm]. Zinc diffusion extracellular to periplasm, no gene assigned.
- ATP [cytosol] + Water [cytosol] + Zinc [periplasm] -> ADP [cytosol] + proton [cytosol] + hydrogenphosphate [cytosol] + Zinc [cytosol]. zinc transport via ABC system, periplasmatic (EC 3.6.3.5), no gene assigned.